Phenylalanine metabolism in Megamonas funiformis == rupellensis (metagenomic species pangenome msp_0134)
Subsystem of Gut microbiome atlas model msp_0134, a genome-scale metabolic model of Megamonas funiformis == rupellensis (metagenomic species pangenome msp_0134). It holds 7 reactions.
The model file names no subsystems; reactions are grouped by the subsystem or pathway that their identifiers have in BiGG, VMH, KEGG or MetaCyc, so a group may be only a fragment of its pathway.

1. acetaldehyde:NAD+ oxidoreductase (CoA-acetylating) (rxn00171), EC 1.2.1.10
   NAD + CoA + Acetaldehyde → NADH + Acetyl-CoA + H+  (cytosol)

2. L-Phenylalanine:2-oxoglutarate aminotransferase (rxn00493), EC 2.6.1.1, 2.6.1.1, 2.6.1.9, 2.6.1.5, 2.6.1.57, 2.6.1.58, 2.6.1.9
   2-Oxoglutarate + L-Phenylalanine ⇌ L-Glutamate + Phenylpyruvate  (cytosol)

3. D-Phenylalanine:2-oxoglutarate aminotransferase (rxn01156), EC 2.6.1.21
   2-Oxoglutarate + D-Phenylalanine ⇌ Phenylpyruvate + D-Glutamate  (cytosol)

4. S-Adenosyl-L-methionine:caffeoyl-CoA 3-O-methyltransferase (rxn01426), EC 2.1.1.104
   S-Adenosyl-L-methionine + Caffeoyl-CoA → S-Adenosyl-homocysteine + H+ + Feruloyl-CoA  (cytosol)

5. Phenylpropanoate:NAD+ delta2-oxidoreductase (rxn01610), EC 1.3.1.31
   NADH + H+ + (E)-Cinnamate → NAD + Phenylpropanoate  (cytosol)

6. 2-phenylacetamide amidohydrolase (rxn01843), EC 3.5.1.4
   H2O + H+ + 2-Phenylacetamide ⇌ NH3 + PACT  (cytosol)

7. Phenylacetate:CoA ligase (rxn01842), EC 6.2.1.30
   ATP + CoA + PACT → PPi + AMP + Phenylacetyl-CoA  (cytosol)